Path2Models BMID000000140412: Phenylpropanoid biosynthesis
Organism: Escherichia coli O7:K1 (strain IAI39 / ExPEC)
5 reactions and 2 genes.
The model assigns no subsystems; reactions are grouped by the KEGG pathway of their KEGG reaction, so a group may be only a fragment of its pathway. Arrows are two-way because the pipeline did not curate directions.

1. Donor:hydrogen-peroxide oxidoreductase (MNXR15520_i), EC 1.11.1.21, 1.11.1.7
   4-hydroxycinnamyl alcohol <-> p-hydroxyphenyl lignin  (intracellular)
   Genes: ECIAI39_3046

2. Donor:hydrogen-peroxide oxidoreductase (MNXR15083_i), EC 1.11.1.21, 1.11.1.7
   coniferol <-> guaiacyl lignin  (intracellular)
   Genes: ECIAI39_3046

3. Donor:hydrogen-peroxide oxidoreductase (MNXR35951_i), EC 1.11.1.21, 1.11.1.7
   sinapyl alcohol <-> syringal lignin  (intracellular)
   Genes: ECIAI39_3046

4. beta-D-Glucosyl-2-coumarinate glucohydrolase (MNXR942_i), EC 3.2.1.21
   H2O + cis-beta-D-glucosyl-2-hydroxycinnamate <-> cis-2-coumarate + D-glucopyranose  (intracellular)
   Genes: ECIAI39_0864

5. R04999 (MNXR15869_i)
   H2O + coumarin <-> H(+) + cis-2-coumarate  (intracellular)

Genes: ECIAI39_3046, ECIAI39_0864